AGORA2 Escherichia coli PA22: Purine catabolism
Organism: Escherichia coli PA22
14 reactions and 15 genes.

1. 5aizc decarboxylase, EC 4.1.1.21
   5-amino-1-(5-phospho-D-ribosyl)imidazole-4-carboxylate + H+ -> 5-amino-1-(5-phospho-D-ribosyl)imidazole + CO2  (cytosol)
   Genes: (ECPA22_RS21395 and ECPA22_RS21390) or ECPA22_RS21395 or ECPA22_RS21390

2. Adenosine Deaminase, EC 3.5.4.4
   Adenosine + H2O + H+ -> Inosine + Ammonium  (cytosol)
   Genes: ECPA22_RS14800

3. Purine-Nucleoside Phosphorylase (Inosine), EC 2.4.2.1, 2.4.2.15
   Inosine + phosphate <-> Hypoxanthine + alpha-D-Ribose 1-phosphate  (cytosol)
   Genes: ECPA22_RS24280

4. Purine-Nucleoside Phosphorylase (Deoxyinosine), EC 2.4.2.1, 2.4.2.4
   Deoxyinosine + phosphate <-> 2-Deoxy-D-ribose 1-phosphate + Hypoxanthine  (cytosol)
   Genes: ECPA22_RS24280

5. Purine-Nucleoside Phosphorylase (Deoxyadenosine), EC 2.4.2.1
   2-deoxyadenosine + phosphate <-> 2-Deoxy-D-ribose 1-phosphate + Adenine  (cytosol)
   Genes: ECPA22_RS24280

6. Purine-Nucleoside Phosphorylase (Deoxyguanosine), EC 2.4.2.1, 2.4.2.4
   Deoxyguanosine + phosphate <-> 2-Deoxy-D-ribose 1-phosphate + Guanine  (cytosol)
   Genes: ECPA22_RS24280

7. Guanine Deaminase, EC 3.5.4.3
   Guanine + H2O + H+ -> Ammonium + Xanthine  (cytosol)
   Genes: ECPA22_RS07250

8. Xanthine phosphoribosyltransferase, reversible, EC 2.4.2.22, 2.4.2.8
   Diphosphate + Xanthosine 5-phosphate <-> 5-Phospho-alpha-D-ribose 1-diphosphate + Xanthine  (cytosol)
   Genes: ECPA22_RS23600 or ECPA22_RS22830

9. Xanthine:NAD+ Oxidoreductase, EC 1.17.1.4
   H2O + NAD+ + Xanthine -> H+ + NADH + Urate  (cytosol)
   Genes: ECPA22_RS22630 or (ECPA22_RS07325 and ECPA22_RS07320 and ECPA22_RS07330)

10. Purine-Nucleoside Phosphorylase (Guanosine), EC 2.4.2.1, 2.4.2.15
   Guanosine + phosphate <-> Guanine + alpha-D-Ribose 1-phosphate  (cytosol)
   Genes: ECPA22_RS24280

11. adenosine hydrolase, EC 3.2.2.8
   Adenosine + H2O -> Adenine + D-ribose  (cytosol)
   Genes: ECPA22_RS24060 or ECPA22_RS10755

12. 5-Nucleotidase (IMP), EC 3.1.3.5, 3.1.3.99
   H2O + IMP -> Inosine + phosphate  (cytosol)
   Genes: ECPA22_RS21625

13. ureidoglycolate dehydrogenase, EC 1.1.1.154
   NAD+ + (-)-Ureidoglycolate -> H+ + NADH + Oxalureate  (cytosol)
   Genes: ECPA22_RS21420

14. (S)-urdglyc[c]:nad[c]P+ oxidoreductase, EC 1.1.1.154
   NADP+ + (-)-Ureidoglycolate <-> H+ + NADPH + Oxalureate  (cytosol)
   Genes: ECPA22_RS21420